Terpenoid backbone biosynthesis in Allomuricauda ruestringensis DSM 13258
Subsystem of KBase model GCF_000224085.1, a genome-scale metabolic model of Allomuricauda ruestringensis DSM 13258. It holds 10 reactions and 5 genes.
The model file names no subsystems; reactions are grouped by the subsystem or pathway that their identifiers have in BiGG, VMH, KEGG or MetaCyc, so a group may be only a fragment of its pathway.

1. (R)-Mevalonate:NADP+ oxidoreductase (CoA acylating) (rxn01501_c0), EC 1.1.1.34
   2 NADPH + 2 H+ + HMG-CoA => 2 NADP + CoA + Mevalonic acid  (cytosol)
   KEGG R02082

2. ATP:(R)-mevalonate 5-phosphotransferase (rxn01607_c0), EC 2.7.1.36
   ATP + Mevalonic acid <=> ADP + H+ + 5-phosphomevalonate  (cytosol)
   Genes: MURRU_RS04670
   KEGG R02245

3. ATP:(R)-5-phosphomevalonate phosphotransferase (rxn02322_c0), EC 2.7.4.2
   ATP + H+ + 5-phosphomevalonate => ADP + 5-diphosphomevalonate  (cytosol)
   KEGG R03245

4. ATP:(R)-5-diphosphomevalonate carboxy-lyase (adding ATP; isopentenyl-diphosphate-forming) (rxn00829_c0), EC 4.1.1.33
   ATP + 5-diphosphomevalonate => ADP + Phosphate + CO2 + Isopentenyldiphosphate  (cytosol)
   Genes: MURRU_RS04675
   KEGG R01121

5. trans,trans-Farnesyl-diphosphate:isopentenyl-diphosphate farnesyltranstransferase (rxn01486_c0), EC 2.5.1.29
   Isopentenyldiphosphate + Farnesyldiphosphate => PPi + H+ + Geranylgeranyl diphosphate  (cytosol)
   Genes: MURRU_RS07620
   KEGG R02061

6. Isopentenyl-diphosphate delta3-delta2-isomerase (rxn00830_c0), EC 5.3.3.2
   Isopentenyldiphosphate <=> DMAPP  (cytosol)
   Genes: MURRU_RS10760
   KEGG R01123

7. Dimethylallyl-diphosphate:isopentenyl-diphosphate (rxn01213_c0), EC 2.5.1.1
   Isopentenyldiphosphate + DMAPP => PPi + H+ + Geranyldiphosphate  (cytosol)
   Genes: MURRU_RS07620
   KEGG R01658

8. Geranyl-diphosphate:isopentenyl-diphosphate geranyltrans-transferase (rxn01466_c0), EC 2.5.1.10
   Isopentenyldiphosphate + Geranyldiphosphate => PPi + H+ + Farnesyldiphosphate  (cytosol)
   Genes: MURRU_RS07620
   KEGG R02003

9. Undecaprenyl diphosphate synthase (rxn09345_c0), EC 2.5.1.31
   8 Isopentenyldiphosphate + Farnesyldiphosphate <=> 8 PPi + 8 H+ + Bactoprenyl diphosphate  (cytosol)
   Genes: MURRU_RS09490

10. (2E,6E)-farnesyl-diphosphate:isopentenyl-diphosphate farnesyltranstransferase (adding 3 isopentenyl units) (rxn13477_c0), EC 2.5.1.83
   3 Isopentenyldiphosphate + Farnesyldiphosphate => 3 PPi + 3 H+ + all-trans-Hexaprenyl diphosphate  (cytosol)
   KEGG R09245

Genes: MURRU_RS07620, MURRU_RS10760, MURRU_RS04675, MURRU_RS04670, MURRU_RS09490